ecoli1 (iGEM-IISERP/Dry-Lab-2021): Arginine and Proline Metabolism
Organism: Escherichia coli str. K-12 substr. MG1655
39 reactions and 41 genes.

1. Adenosylmethionine decarboxylase (ADMDC), EC 4.1.1.50
   H+ + S-Adenosyl-L-methionine → S-Adenosylmethioninamine + CO2  (cytosol)
   Genes: speD [b0120]

2. Spermidine synthase (SPMS), EC 2.5.1.16
   S-Adenosylmethioninamine + Putrescine → H+ + 5-Methylthioadenosine + Spermidine  (cytosol)
   Genes: speE [b0121]

3. Methylthioadenosine nucleosidase (MTAN), EC 3.2.2.16, 3.2.2.9
   5-Methylthioadenosine + H2O → 5-Methylthio-D-ribose + Adenine  (cytosol)
   Genes: mtn [b0159]

4. Glutathionylspermidine synthetase (GSPMDS), EC 6.3.1.8, 6.3.1.9
   Reduced glutathione + ATP + Spermidine → H+ + ADP + Phosphate + Glutathionylspermidine  (cytosol)
   Genes: gss [b2988]

5. Glutathionylspermidine amidase (GSPMDA), EC 3.5.1.-, 3.5.1.78
   Glutathionylspermidine + H2O → Reduced glutathione + Spermidine  (cytosol)
   Genes: gss [b2988]

6. Spermidine acetyltransferase (SPMDAT1), EC 2.3.1.57
   Acetyl-CoA + Spermidine → H+ + N1-Acetylspermidine + CoA  (cytosol)
   Genes: speG [b1584]

7. Spermidine acetyltransferase (N8) (SPMDAT2), EC 2.3.1.57, 2.6.1.29
   Acetyl-CoA + Spermidine → H+ + N8-Acetylspermidine + CoA  (cytosol)
   Genes: speG [b1584]

8. Aminopropylcadaverine synthase (APCS), EC 2.5.1, 2.5.1.16
   1,5-Diaminopentane + S-Adenosylmethioninamine → H+ + 5-Methylthioadenosine + N-3-aminopropyl-1,5-diaminopentane  (cytosol)
   Genes: speE [b0121]

9. Acetylornithine deacetylase (ACODA), EC 3.5.1.14, 3.5.1.16
   N2-Acetyl-L-ornithine + H2O → Acetate + Ornithine  (cytosol)
   Genes: argE [b3957]

10. Ornithine carbamoyltransferase (OCBT), EC 2.1.3.3
   Carbamoyl phosphate + Ornithine ⇌ L-Citrulline + H+ + Phosphate  (cytosol)
   Genes: argI [b4254] or argF [b0273]

11. Argininosuccinate synthase (ARGSS), EC 6.3.4.5
   L-Citrulline + L-Aspartate + ATP → H+ + N(omega)-(L-Arginino)succinate + Diphosphate + AMP  (cytosol)
   Genes: argG [b3172]

12. Argininosuccinate lyase (ARGSL), EC 4.3.2.1
   N(omega)-(L-Arginino)succinate ⇌ L-Arginine + Fumarate  (cytosol)
   Genes: argH [b3960]

13. Arginine decarboxylase (ARGDC), EC 4.1.1.19
   H+ + L-Arginine → Agmatine + CO2  (cytosol)
   Genes: adiA [b4117]

14. Agmatinase (AGMT), EC 3.5.3.11
   H2O + Agmatine → Urea + Putrescine  (cytosol)
   Genes: speB [b2937]

15. Putrescine Transaminase (PTRCTA), EC 2.6.1.29, 2.6.1.82
   2-Oxoglutarate + Putrescine → 4-Aminobutanal + L-Glutamate  (cytosol)
   Genes: patA [b3073]

16. Aminobutyraldehyde dehydrogenase (ABUTD), EC 1.2.1.-, 1.2.1.19, 1.2.1.3
   4-Aminobutanal + NAD+ + H2O → 2 H+ + 4-Aminobutanoate + NADH  (cytosol)
   Genes: patD [b1444]

17. 4-aminobutyrate transaminase (ABTA), EC 2.6.1.19
   2-Oxoglutarate + 4-Aminobutanoate → L-Glutamate + Succinic semialdehyde  (cytosol)
   Genes: gabT [b2662] or puuE [b1302]

18. Acetylornithine transaminase (ACOTA), EC 2.6.1.11
   2-Oxoglutarate + N2-Acetyl-L-ornithine ⇌ N-Acetyl-L-glutamate 5-semialdehyde + L-Glutamate  (cytosol)
   Genes: astC [b1748] or argD [b3359] or gabT [b2662] or puuE [b1302]

19. N-acetyl-g-glutamyl-phosphate reductase (AGPR), EC 1.2.1.38
   N-Acetyl-L-glutamate 5-semialdehyde + Phosphate + NADP+ ⇌ H+ + NADPH + N-Acetyl-L-glutamyl 5-phosphate  (cytosol)
   Genes: argC [b3958]

20. Glutamate 5-kinase (GLU5K), EC 2.7.2.11
   ATP + L-Glutamate → ADP + L-Glutamate 5-phosphate  (cytosol)
   Genes: proB [b0242]

21. Glutamate-5-semialdehyde dehydrogenase (G5SD), EC 1.2.1.41
   H+ + NADPH + L-Glutamate 5-phosphate → Phosphate + NADP+ + L-Glutamate 5-semialdehyde  (cytosol)
   Genes: proA [b0243]

22. L-glutamate 5-semialdehyde dehydratase (spontaneous) (G5SADs)
   L-Glutamate 5-semialdehyde → H+ + 1-Pyrroline-5-carboxylate + H2O  (cytosol)
   Genes: none (spontaneous)

23. 1-pyrroline-5-carboxylate dehydrogenase (P5CD), EC 1.2.1.88, 1.5.1.12
   NAD+ + 1-Pyrroline-5-carboxylate + 2 H2O → H+ + L-Glutamate + NADH  (cytosol)
   Genes: putA [b1014]

24. N-acetylglutamate synthase (ACGS), EC 2.3.1.1
   Acetyl-CoA + L-Glutamate → H+ + N-Acetyl-L-glutamate + CoA  (cytosol)
   Genes: argA [b2818]

25. Acetylglutamate kinase (ACGK), EC 2.7.2.8
   ATP + N-Acetyl-L-glutamate → ADP + N-Acetyl-L-glutamyl 5-phosphate  (cytosol)
   Genes: argB [b3959]

26. Pyrroline-5-carboxylate reductase (P5CR), EC 1.5.1.2
   2 H+ + 1-Pyrroline-5-carboxylate + NADPH → NADP+ + L-Proline  (cytosol)
   Genes: proC [b0386]

27. Proline dehydrogenase (q8) (PROD3)
   Ubiquinone-8 + L-Proline → H+ + Ubiquinol-8 + 1-Pyrroline-5-carboxylate  (cytosol)
   Genes: putA [b1014]

28. Succinate-semialdehyde dehydrogenase (NAD) (SSALx), EC 1.2.1.16, 1.2.1.24
   NAD+ + H2O + Succinic semialdehyde → 2 H+ + Succinate + NADH  (cytosol)
   Genes: sad [b1525]

29. Succinate-semialdehyde dehydrogenase (NADP) (SSALy), EC 1.2.1.16, 1.2.1.79
   NADP+ + H2O + Succinic semialdehyde → 2 H+ + Succinate + NADPH  (cytosol)
   Genes: sad [b1525] or gabD [b2661]

30. Gamma-hydroxybutyrate dehydrogenase (NADH) (GHBDHx), EC 1.1.1.61
   H+ + NADH + Succinic semialdehyde ⇌ Gamma-hydroxybutyrate + NAD+  (cytosol)
   Genes: yihU [b3882]

31. Arginine succinyltransferase (AST), EC 2.3.1.109
   L-Arginine + Succinyl-CoA → H+ + N2-Succinyl-L-arginine + CoA  (cytosol)
   Genes: astA [b1747]

32. Succinylarginine dihydrolase (SADH), EC 3.5.3.23
   2 H+ + 2 H2O + N2-Succinyl-L-arginine → N2-Succinyl-L-ornithine + 2 Ammonium + CO2  (cytosol)
   Genes: astB [b1745]

33. Succinylornithine transaminase (SOTA), EC 2.6.1.81
   2-Oxoglutarate + N2-Succinyl-L-ornithine → N2-Succinyl-L-glutamate 5-semialdehyde + L-Glutamate  (cytosol)
   Genes: astC [b1748]

34. Succinylglutamic semialdehyde dehydrogenase (SGSAD), EC 1.2.1.71
   N2-Succinyl-L-glutamate 5-semialdehyde + NAD+ + H2O → 2 H+ + N2-Succinyl-L-glutamate + NADH  (cytosol)
   Genes: astD [b1746]

35. Succinylglutamate desuccinylase (SGDS), EC 3.5.1.96
   H2O + N2-Succinyl-L-glutamate → L-Glutamate + Succinate  (cytosol)
   Genes: astE [b1744]

36. Ornithine Decarboxylase (ORNDC), EC 4.1.1.17
   H+ + Ornithine → Putrescine + CO2  (cytosol)
   Genes: speC [b2965] or speF [b0693]

37. Carbamoyl-phosphate synthase (glutamine-hydrolysing) (CBPS), EC 6.3.5.5
   2 ATP + L-Glutamine + Bicarbonate + H2O → 2 H+ + 2 ADP + Phosphate + L-Glutamate + Carbamoyl phosphate  (cytosol)
   Genes: carA [b0032] and carB [b0033]

38. Arginine decarboxylase (ARGDCpp), EC 4.1.1.19
   H+ + L-Arginine → Agmatine + CO2  (periplasm)
   Genes: speA [b2938]

39. Aminopeptidase (pro-gly) (AMPTASEPG)
   L-Prolinylglycine + H2O → Glycine + L-Proline  (cytosol)
   Genes: pepB [b2523] or pepN [b0932] or pepA [b4260] or pepD [b0237]